One subsystem of AGORA2 Acinetobacter baumannii AB 2008 23 01 01 7, a genome-scale metabolic model of Acinetobacter baumannii AB 2008 23 01 01 7, version 2.01: 4 reactions and 8 genes.

reaction | equation | compartment | EC | gene rule | PMID
Malonate decarboxylase | Malonate + H+ -> Acetate + CO2 | cytosol | 4.1.1.89 | unknown gene and B757_RS0101450 and B757_RS0101435 and unknown gene and B757_RS0101440 and B757_RS0101430 and unknown gene | -
NADPH protein-disulfide oxidoreductase | NADP+ + Protein dithiol <-> H+ + NADPH + Protein disulfide | cytosol | - | B757_RS0103895 | -
Tricarballylate oxidase | Ubiquinone-8 + Tricarballylate -> cis-Aconitate + Ubiquinol-8 | cytosol | - | B757_RS0100230 and B757_RS0100225 | -
Peptide-methionine thioredoxin-disulfide S-oxidoreductase | H2O + Peptide-L-methionine + Oxidized thioredoxin <-> Peptide-L-methionine (R)-S-oxide + Reduced thioredoxin | cytosol | - | B757_RS0101220 | -

Subsystem: Others